SRR9220011.asm1 (Gibbons-Lab/2021_microbiome_course_data): Fatty acid activation
Organism: an organism or community that the file does not name
7 reactions and 6 genes.
The model file names no subsystems; reactions are grouped by the subsystem or pathway that their identifiers have in BiGG, VMH, KEGG or MetaCyc, so a group may be only a fragment of its pathway.

1. Fatty acid  CoA ligase  hexadecanoate (FACOAL160), EC 6.2.1.3
   ATP + CoA + Hexadecanoate (n-C16:0) => AMP + Palmitoyl-CoA (n-C16:0CoA) + Diphosphate  (cytosol)
   Genes: k141_12_17 or k141_193_22 or k141_219_3 or k141_58_112 or k141_58_6
   Rhea 30751, 30752; KEGG R01280; MetaNetX MNXR99153

2. Fatty acid  CoA ligase  hexadecenoate (FACOAL161)
   ATP + CoA + Hexadecenoate (n-C16:1) => AMP + Hexadecenoyl-CoA (n-C16:1CoA) + Diphosphate  (cytosol)
   Genes: k141_12_17 or k141_193_22 or k141_219_3 or k141_58_112 or k141_58_6
   MetaNetX MNXR99156

3. Fatty acid  CoA ligase  octadecanoate (FACOAL180), EC 6.2.1.3
   ATP + CoA + Octadecanoate (n-C18:0) => AMP + Diphosphate + Stearoyl-CoA (n-C18:0CoA)  (cytosol)
   Genes: k141_12_17 or k141_193_22 or k141_219_3 or k141_58_112
   Rhea 33615, 33616; MetaNetX MNXR99164

4. Fatty acid  CoA ligase  octadecenoate (FACOAL181)
   ATP + CoA + Octadecenoate (n-C18:1) => AMP + Octadecenoyl-CoA (n-C18:1CoA) + Diphosphate  (cytosol)
   Genes: k141_12_17 or k141_193_22 or k141_219_3 or k141_237_9 or k141_58_112 or k141_58_6
   MetaNetX MNXR99168

5. Fatty-acid--CoA ligase (FACOAL1812)
   ATP + CoA + Vaccenic acid => AMP + Diphosphate + Vaccenyl coenzyme A  (cytosol)
   Genes: k141_58_112
   MetaNetX MNXR99170

6. Linoleic acid:CoA ligase (AMP-forming) (FACOAL1821), EC 6.2.1.3
   ATP + CoA + Linoleic acid (all cis C18:2) n-6 => AMP + Linoleic coenzyme A + Diphosphate  (cytosol)
   Genes: k141_12_17 or k141_193_22 or k141_219_3 or k141_58_112
   Rhea 33651, 33652; MetaNetX MNXR99175

7. Fatty-acid--CoA ligase (octanoate) (FACOAL80), EC 6.2.1.3
   ATP + CoA + Octanoate (n-C8:0) => AMP + Octanoyl-CoA (n-C8:0CoA) + Diphosphate  (cytosol)
   Genes: k141_12_17 or k141_193_22 or k141_219_3 or k141_58_112
   Rhea 33631, 33632; MetaNetX MNXR99205

Genes: k141_12_17, k141_193_22, k141_219_3, k141_58_112, k141_58_6, k141_237_9